AGORA2 Staphylococcus aureus M0489: Fructose and mannose metabolism
Organism: Staphylococcus aureus M0489
6 reactions and 6 genes.

reaction | equation | compartment | EC | gene rule | PMID
FBA2: D-Fructose 1-Phosphate D-Glyceraldehyde-3-Phosphate-Lyase | D-Fructose 1-phosphate <=> Dihydroxyacetone phosphate + D-Glyceraldehyde | cytosol | 4.1.2.13 | U1A_RS05020 | -
HEX4: Hexokinase (D-Mannose:ATP) | ATP + D-Mannose => ADP + H+ + D-Mannose 6-phosphate | cytosol | 2.7.1.1, 2.7.1.7 | - | -
MAN6PI: Mannose-6-Phosphate Isomerase | D-Mannose 6-phosphate <=> D-Fructose 6-phosphate | cytosol | 5.3.1.8 | U1A_RS07540 or U1A_RS05110 | -
M1PD: mannitol-1-phosphate 5-dehydrogenase | D-Mannitol 1-phosphate + NAD+ <=> D-Fructose 6-phosphate + H+ + NADH | cytosol | 1.1.1.17 | U1A_RS05165 | -
PMANM: Phosphomannomutase | D-Mannose 1-phosphate <=> D-Mannose 6-phosphate | cytosol | 5.4.2.8 | U1A_RS06800 | -
HEX7: Hexokinase (D-Fructose:ATP) | ATP + D-Fructose => ADP + D-Fructose 6-phosphate + H+ | cytosol | 2.7.1.1, 2.7.1.4 | U1A_RS04590 | -